One subsystem of AGORA2 Escherichia coli 541 15, a genome-scale metabolic model of Escherichia coli 541 15, version 2.01: 205 reactions and 79 genes (part 2 of 2).

104. anteisoheptadecanoyl-phosphatidylserine decarboxylase, EC 4.1.1.65
   H+ + Phosphatidylserine (14-methyl-hexadecanoyl, anteiso-C17) -> CO2 + Phosphatidylethanolamine (14-methyl-hexadecanoyl, anteiso-C17)  (cytosol)
   Genes: EC54115_RS21915

105. isotetradecanoyl-glycerol-3-phosphate O-acyltransferase, EC 2.3.1.15
   Glycerol 3-phosphate + H+ + fa1coa,Iso-C14:0 CoA Isotetradecanoyl-CoA -> 1-isotetradecanoyl-sn-glycerol 3-phosphate (12-methyl-tridecanoyl, iso-C14) + CoA  (cytosol)
   Genes: (WP_001272796.1 or EC54115_RS02700) or (EC54115_RS11905 and EC54115_RS04655)

106. isotetradecanoyl-1-acylglycerol-3-phosphate O-acyltransferase, EC 2.3.1.51
   1-isotetradecanoyl-sn-glycerol 3-phosphate (12-methyl-tridecanoyl, iso-C14) + fa1coa,Iso-C14:0 CoA Isotetradecanoyl-CoA -> CoA + H+ + 1,2-diisotetradecanoyl-sn-glycerol 3-phosphate (12-methyl-tridecanoyl, iso-C14)  (cytosol)
   Genes: WP_000965712.1 or EC54115_RS11735

107. isotetradecanoyl-phosphatidate cytidylyltransferase, EC 2.7.7.41
   CTP + H+ + 1,2-diisotetradecanoyl-sn-glycerol 3-phosphate (12-methyl-tridecanoyl, iso-C14) -> CDP-1,2-diisotetradecanoylglycerol (12-methyl-tridecanoyl, iso-C14) + Diphosphate  (cytosol)
   Genes: WP_000922446.1 or EC54115_RS21620

108. isotetradecanoyl-CDPdiacylglycerolsn-glycerol-3-phosphate 3-phosphatidyltransferase, EC 2.7.8.5
   CDP-1,2-diisotetradecanoylglycerol (12-methyl-tridecanoyl, iso-C14) + Glycerol 3-phosphate -> CMP + H+ + Phosphatidylglycerophosphate (12-methyltridecanoyl, iso-C14)  (cytosol)
   Genes: EC54115_RS07420 or WP_001160187.1 or EC54115_RS18665

109. isotetradecanoyl-Phosphatidylglycerophosphate phosphohydrolase, EC 3.1.3.27
   H2O + Phosphatidylglycerophosphate (12-methyltridecanoyl, iso-C14) -> Phosphatidylglycerol (12-methyltridecanoyl, iso-C14) + phosphate  (cytosol)
   Genes: (WP_000154044.1 or EC54115_RS15005) or (WP_001256538.1 or EC54115_RS07820)

110. isotetradecanoyl-CDPdiacylglycerol-serine O-phosphatidyltransferase, EC 2.7.8.8
   CDP-1,2-diisotetradecanoylglycerol (12-methyl-tridecanoyl, iso-C14) + L-serine -> CMP + H+ + Phosphatidylserine (12-methyl-tridecanoyl, iso-C14)  (cytosol)
   Genes: EC54115_RS22955

111. isotetradecanoyl-phosphatidylserine decarboxylase, EC 4.1.1.65
   H+ + Phosphatidylserine (12-methyl-tridecanoyl, iso-C14) -> CO2 + Phosphatidylethanolamine (12-methyl-tridecanoyl, iso-C14)  (cytosol)
   Genes: EC54115_RS21915

112. isopentadecanoyl-glycerol-3-phosphate O-acyltransferase, EC 2.3.1.15
   Glycerol 3-phosphate + H+ + fa3coa,Iso-C15:0 CoA Isopentadecanoyl-CoA -> 1-isopentadecanoyl-sn-glycerol 3-phosphate (13-methyl-tetradecanoyl, iso-C15) + CoA  (cytosol)
   Genes: (EC54115_RS02700 or WP_001272796.1) or (EC54115_RS04655 and EC54115_RS11905)

113. isopentadecanoyl-1-acylglycerol-3-phosphate O-acyltransferase, EC 2.3.1.51
   1-isopentadecanoyl-sn-glycerol 3-phosphate (13-methyl-tetradecanoyl, iso-C15) + fa3coa,Iso-C15:0 CoA Isopentadecanoyl-CoA -> CoA + H+ + 1,2-diisopentadecanoyl-sn-glycerol 3-phosphate (13-methyl-tetradecanoyl, iso-C15)  (cytosol)
   Genes: EC54115_RS11735 or WP_000965712.1

114. isopentadecanoyl-phosphatidate cytidylyltransferase, EC 2.7.7.41
   CTP + H+ + 1,2-diisopentadecanoyl-sn-glycerol 3-phosphate (13-methyl-tetradecanoyl, iso-C15) -> CDP-1,2-diisopentadecanoylglycerol (13-methyl-tetradecanoyl, iso-C15) + Diphosphate  (cytosol)
   Genes: WP_000922446.1 or EC54115_RS21620

115. isopentadecanoyl-CDPdiacylglycerolsn-glycerol-3-phosphate 3-phosphatidyltransferase, EC 2.7.8.5
   CDP-1,2-diisopentadecanoylglycerol (13-methyl-tetradecanoyl, iso-C15) + Glycerol 3-phosphate -> CMP + H+ + Phosphatidylglycerophosphate (13-methyltetradecanoyl, iso-C15)  (cytosol)
   Genes: WP_001160187.1 or EC54115_RS07420 or EC54115_RS18665

116. isopentadecanoyl-Phosphatidylglycerophosphate phosphohydrolase, EC 3.1.3.27
   H2O + Phosphatidylglycerophosphate (13-methyltetradecanoyl, iso-C15) -> Phosphatidylglycerol (13-methyltetradecanoyl, iso-C15) + phosphate  (cytosol)
   Genes: (WP_000154044.1 or EC54115_RS15005) or (EC54115_RS07820 or WP_001256538.1)

117. isopentadecanoyl-CDPdiacylglycerol-serine O-phosphatidyltransferase, EC 2.7.8.8
   CDP-1,2-diisopentadecanoylglycerol (13-methyl-tetradecanoyl, iso-C15) + L-serine -> CMP + H+ + Phosphatidylserine (13-methyl-tetradecanoyl, iso-C15)  (cytosol)
   Genes: EC54115_RS22955

118. isopentadecanoyl-phosphatidylserine decarboxylase, EC 4.1.1.65
   H+ + Phosphatidylserine (13-methyl-tetradecanoyl, iso-C15) -> CO2 + Phosphatidylethanolamine (13-methyl-tetradecanoyl, iso-C15)  (cytosol)
   Genes: EC54115_RS21915

119. isohexadecanoyl-glycerol-3-phosphate O-acyltransferase, EC 2.3.1.15
   Glycerol 3-phosphate + H+ + fa6coa,Iso-C16:0 CoA Isohexadecanoyl-CoA -> 1-isohexadecanoyl-sn-glycerol 3-phosphate (14-methyl-pentadecanoyl, iso-C16) + CoA  (cytosol)
   Genes: (WP_001272796.1 or EC54115_RS02700) or (EC54115_RS11905 and EC54115_RS04655)

120. isohexadecanoyl-1-acylglycerol-3-phosphate O-acyltransferase, EC 2.3.1.51
   1-isohexadecanoyl-sn-glycerol 3-phosphate (14-methyl-pentadecanoyl, iso-C16) + fa6coa,Iso-C16:0 CoA Isohexadecanoyl-CoA -> CoA + H+ + 1,2-diisohexadecanoyl-sn-glycerol 3-phosphate (14-methyl-pentadecanoyl, iso-C16)  (cytosol)
   Genes: WP_000965712.1 or EC54115_RS11735

121. isohexadecanoyl-phosphatidate cytidylyltransferase, EC 2.7.7.41
   CTP + H+ + 1,2-diisohexadecanoyl-sn-glycerol 3-phosphate (14-methyl-pentadecanoyl, iso-C16) -> CDP-1,2-diisohexadecanoylglycerol (14-methyl-pentadecanoyl, iso-C16) + Diphosphate  (cytosol)
   Genes: EC54115_RS21620 or WP_000922446.1

122. isohexadecanoyl-CDPdiacylglycerolsn-glycerol-3-phosphate 3-phosphatidyltransferase, EC 2.7.8.5
   CDP-1,2-diisohexadecanoylglycerol (14-methyl-pentadecanoyl, iso-C16) + Glycerol 3-phosphate -> CMP + H+ + Phosphatidylglycerophosphate (14-methylpentadecanoyl, iso-C16)  (cytosol)
   Genes: EC54115_RS18665 or WP_001160187.1 or EC54115_RS07420

123. isohexadecanoyl-Phosphatidylglycerophosphate phosphohydrolase, EC 3.1.3.27
   H2O + Phosphatidylglycerophosphate (14-methylpentadecanoyl, iso-C16) -> Phosphatidylglycerol (14-methylpentadecanoyl, iso-C16) + phosphate  (cytosol)
   Genes: (EC54115_RS15005 or WP_000154044.1) or (EC54115_RS07820 or WP_001256538.1)

124. isohexadecanoyl-CDPdiacylglycerol-serine O-phosphatidyltransferase, EC 2.7.8.8
   CDP-1,2-diisohexadecanoylglycerol (14-methyl-pentadecanoyl, iso-C16) + L-serine -> CMP + H+ + Phosphatidylserine (14-methyl-pentadecanoyl, iso-C16)  (cytosol)
   Genes: EC54115_RS22955

125. isohexadecanoyl-phosphatidylserine decarboxylase, EC 4.1.1.65
   H+ + Phosphatidylserine (14-methyl-pentadecanoyl, iso-C16) -> CO2 + Phosphatidylethanolamine (14-methyl-pentadecanoyl, iso-C16)  (cytosol)
   Genes: EC54115_RS21915

126. isoheptadecanoyl-glycerol-3-phosphate O-acyltransferase, EC 2.3.1.15
   Glycerol 3-phosphate + fa11coa, Iso-C17:0 CoA Isoheptadecanoyl-CoA -> 1-isoheptadecanoyl-sn-glycerol 3-phosphate (15-methyl-hexadecanoyl, iso-C17) + CoA  (cytosol)
   Genes: (EC54115_RS02700 or WP_001272796.1) or (EC54115_RS04655 and EC54115_RS11905)

127. isoheptadecanoyl-1-acylglycerol-3-phosphate O-acyltransferase, EC 2.3.1.51
   1-isoheptadecanoyl-sn-glycerol 3-phosphate (15-methyl-hexadecanoyl, iso-C17) + fa11coa, Iso-C17:0 CoA Isoheptadecanoyl-CoA -> CoA + 1,2-diisoheptadecanoyl-sn-glycerol 3-phosphate (15-methyl-hexadecanoyl, iso-C17)  (cytosol)
   Genes: WP_000965712.1 or EC54115_RS11735

128. isoheptadecanoyl-phosphatidate cytidylyltransferase, EC 2.7.7.41
   CTP + H+ + 1,2-diisoheptadecanoyl-sn-glycerol 3-phosphate (15-methyl-hexadecanoyl, iso-C17) -> CDP-1,2-diisoheptadecanoylglycerol (15-methyl-hexadecanoyl, iso-C17) + Diphosphate  (cytosol)
   Genes: WP_000922446.1 or EC54115_RS21620

129. isoheptadecanoyl-CDPdiacylglycerolsn-glycerol-3-phosphate 3-phosphatidyltransferase, EC 2.7.8.5
   CDP-1,2-diisoheptadecanoylglycerol (15-methyl-hexadecanoyl, iso-C17) + Glycerol 3-phosphate -> CMP + H+ + Phosphatidylglycerophosphate (15-methyl-hexadecanoyl, iso-C17)  (cytosol)
   Genes: EC54115_RS18665 or EC54115_RS07420 or WP_001160187.1

130. isoheptadecanoyl-Phosphatidylglycerophosphate phosphohydrolase, EC 3.1.3.27
   H2O + Phosphatidylglycerophosphate (15-methyl-hexadecanoyl, iso-C17) -> Phosphatidylglycerol (15-methyl-hexadecanoyl, iso-C17) + phosphate  (cytosol)
   Genes: (EC54115_RS15005 or WP_000154044.1) or (WP_001256538.1 or EC54115_RS07820)

131. isoheptadecanoyl-CDPdiacylglycerol-serine O-phosphatidyltransferase, EC 2.7.8.8
   CDP-1,2-diisoheptadecanoylglycerol (15-methyl-hexadecanoyl, iso-C17) + L-serine -> CMP + H+ + Phosphatidylserine (15-methyl-hexadecanoyl, iso-C17)  (cytosol)
   Genes: EC54115_RS22955

132. isoheptadecanoyl-phosphatidylserine decarboxylase, EC 4.1.1.65
   H+ + Phosphatidylserine (15-methyl-hexadecanoyl, iso-C17) -> CO2 + Phosphatidylethanolamine (15-methyl-hexadecanoyl, iso-C17)  (cytosol)
   Genes: EC54115_RS21915

133. Glycerol-3-Phosphate Dehydrogenase (NAD), EC 1.1.1.94
   Glycerol 3-phosphate + NAD+ <-> Dihydroxyacetone phosphate + H+ + NADH  (cytosol)
   Genes: EC54115_RS08235 or EC54115_RS08235

134. Alkaline Phosphatase, EC 3.1.3.1
   Dihydroxyacetone phosphate + H2O -> glycerone + phosphate  (cytosol)
   Genes: (WP_000814399.1 or EC54115_RS14825) or WP_000114267.1

135. Acyl-CoA:glycerone-phosphate O-acyltransferase
   Acyl coenzyme A + Dihydroxyacetone phosphate <-> 1-acylglycerone 3-phosphate(2-) + CoA + H+  (cytosol)
   Genes: WP_001122789.1 or EC54115_RS02895

136. glycerol-3-phosphate dehydrogenase (NADP), EC 1.1.1.94
   Glycerol 3-phosphate + NADP+ -> Dihydroxyacetone phosphate + H+ + NADPH  (cytosol)
   Genes: EC54115_RS08235 or EC54115_RS08235

137. glycerol-3-phosphate dehydrogenase (ubiquinone-8), EC 1.1.99.5
   Glycerol 3-phosphate + Ubiquinone-8 -> Dihydroxyacetone phosphate + Ubiquinol-8  (cytosol)
   Genes: WP_001076202.1 or WP_000448141.1

138. glycerol-3-phosphate dehydrogenase (menaquinone-8), EC 1.1.99.5
   Glycerol 3-phosphate + Menaquinone 8 -> Dihydroxyacetone phosphate + Menaquinol 8  (cytosol)
   Genes: EC54115_RS23325 or ((WP_000857273.1 or EC54115_RS20190) and (WP_001209921.1 or EC54115_RS20195))

139. glycerol-3-phosphate dehydrogenase (demethylmenaquinone-8), EC 1.1.99.5
   2-Demethylmenaquinone 8 + Glycerol 3-phosphate -> 2-Demethylmenaquinol 8 + Dihydroxyacetone phosphate  (cytosol)
   Genes: EC54115_RS23325 or ((WP_001209921.1 or EC54115_RS20195) and (EC54115_RS20190 or WP_000857273.1))

140. glycerol 3 phosphate dehydrogenase FAD irreversible
   FAD + Glycerol 3-phosphate -> Dihydroxyacetone phosphate + FADH2  (cytosol)
   Genes: (WP_001209921.1 or EC54115_RS20195) or EC54115_RS23325 or (WP_000857273.1 or EC54115_RS20190) or (WP_001076202.1 or WP_000448141.1)

141. Glycerol:NADP+ Oxidoreductase, EC 1.1.1.72
   Glycerol + NADP+ <-> D-Glyceraldehyde + H+ + NADPH  (cytosol)
   Genes: WP_001058807.1

142. Phosphatidylserine syntase (n-C14:0), EC 2.7.8.8
   CDP-1,2-ditetradecanoylglycerol + L-serine -> CMP + H+ + phosphatidylserine (ditetradecanoyl, n-C14:0)  (cytosol)
   Genes: EC54115_RS22955

143. Phosphatidylserine decarboxylase (n-C14:0), EC 4.1.1.65
   H+ + phosphatidylserine (ditetradecanoyl, n-C14:0) -> CO2 + phosphatidylethanolamine (ditetradecanoyl, n-C14:0)  (cytosol)
   Genes: EC54115_RS21915

144. N-Acyl-L-amino-acid amidohydrolase
   N-Acyl-L-amino acid + H2O <-> R total + H+ + L-2-Amino acid  (cytosol)
   Genes: WP_001277801.1

145. 6-carboxyhexanoate-CoA ligase, EC 6.2.1.14
   ATP + CoA + Pimelate -> AMP + Pimeloyl-CoA + Diphosphate  (cytosol)

146. diacylglycerol kinase (n-C12:0), EC 2.7.1.107
   1,2-Diacyl-sn-glycerol (didodecanoyl, n-C12:0) + ATP -> ADP + H+ + 1,2-didodecanoyl-sn-glycerol 3-phosphate  (cytosol)
   Genes: EC54115_RS02695 or WP_000002907.1

147. diacylglycerol kinase (n-C14:0), EC 2.7.1.107
   1,2-Diacyl-sn-glycerol (ditetradecanoyl, n-C14:0) + ATP -> ADP + H+ + 1,2-ditetradecanoyl-sn-glycerol 3-phosphate  (cytosol)
   Genes: WP_000002907.1 or EC54115_RS02695

148. diacylglycerol kinase (n-C14:1), EC 2.7.1.107
   1,2-Diacyl-sn-glycerol (ditetradec-7-enoyl, n-C14:1) + ATP -> ADP + H+ + 1,2-ditetradec-7-enoyl-sn-glycerol 3-phosphate  (cytosol)
   Genes: EC54115_RS02695 or WP_000002907.1

149. diacylglycerol kinase (n-C16:0), EC 2.7.1.107
   1,2-Diacyl-sn-glycerol (dihexadecanoyl, n-C16:0) + ATP -> ADP + H+ + 1,2-dihexadecanoyl-sn-glycerol 3-phosphate  (cytosol)
   Genes: EC54115_RS02695 or WP_000002907.1

150. diacylglycerol kinase (n-C16:1), EC 2.7.1.107
   1,2-Diacyl-sn-glycerol (dihexadec-9-enoyl, n-C16:1) + ATP -> ADP + H+ + 1,2-dihexadec-9-enoyl-sn-glycerol 3-phosphate  (cytosol)
   Genes: EC54115_RS02695 or WP_000002907.1

151. diacylglycerol kinase (n-C18:0), EC 2.7.1.107
   1,2-Diacyl-sn-glycerol (dioctadecanoyl, n-C18:0) + ATP -> ADP + H+ + 1,2-dioctadecanoyl-sn-glycerol 3-phosphate  (cytosol)
   Genes: EC54115_RS02695 or WP_000002907.1

152. diacylglycerol kinase (n-C18:1), EC 2.7.1.107
   1,2-Diacyl-sn-glycerol (dioctadec-11-enoyl, n-C18:1) + ATP -> ADP + H+ + 1,2-dioctadec-11-enoyl-sn-glycerol 3-phosphate  (cytosol)
   Genes: WP_000002907.1 or EC54115_RS02695

153. Ethanolamine-Phosphate Cytidylyltransferase, EC 2.7.7.14
   (2-Aminoethyl)phosphonate + CTP + H+ -> CMP-2-aminoethylphosphonate + Diphosphate  (cytosol)
   Genes: EC54115_RS09620

154. Glycerophosphodiester Phosphodiesterase (Glycerophosphocholine), EC 3.1.4.2, 3.1.4.46
   sn-Glycero-3-phosphocholine + H2O -> Choline + Glycerol 3-phosphate + H+  (cytosol)
   Genes: (WP_000779090.1 or EC54115_RS23215 or WP_000073594.1) or EC54115_RS20180

155. Choline dehydrogenase (NADP)
   Choline + NADP+ <-> betaine aldehyde + H+ + NADPH  (cytosol)
   Genes: EC54115_RS20265 or EC54115_RS14400 or EC54115_RS07115 or EC54115_RS01545 or EC54115_RS05275 or WP_000737333.1 or WP_000855625.1 or EC54115_RS08340

156. Phosphatidylcholine:Sterol O-Acyltransferase, EC 2.3.1.43
   cholesterol + Phosphatidylcholine -> lysophosphatidylcholine + cholesterol ester  (cytosol)
   Genes: EC54115_RS03050 or WP_000118840.1 or WP_000524972.1

157. Lysolecithin 2,3-acylmutase
   2-Acyl-Sn-Glycero-3-Phosphocholine <-> lysophosphatidylcholine  (cytosol)
   Genes: EC54115_RS17740 or WP_000071134.1

158. anteisoheptadecanoyl-Diacylglycerol kinase, EC 2.7.1.107
   1,2-Dianteisoheptadecanoyl-sn-glycerol + ATP -> ADP + H+ + 1,2-dianteisoheptadecanoyl-sn-glycerol 3-phosphate (14-methyl-hexadecanoyl, anteiso-C17)  (cytosol)
   Genes: WP_000002907.1 or EC54115_RS02695

159. anteisopentadecanoyl-Diacylglycerol kinase, EC 2.7.1.107
   1,2-Dianteisopentadecanoyl-sn-glycerol + ATP -> ADP + H+ + 1,2-dianteisopentadecanoyl-sn-glycerol 3-phosphate (12-methyl-tetradecanoyl, anteiso-C15)  (cytosol)
   Genes: WP_000002907.1 or EC54115_RS02695

160. isoheptadecanoyl-Diacylglycerol kinase, EC 2.7.1.107
   1,2-Diisoheptadecanoyl-sn-glycerol + ATP -> ADP + H+ + 1,2-diisoheptadecanoyl-sn-glycerol 3-phosphate (15-methyl-hexadecanoyl, iso-C17)  (cytosol)
   Genes: WP_000002907.1 or EC54115_RS02695

161. isohexadecanoyl-Diacylglycerol kinase, EC 2.7.1.107
   1,2-Diisohexadecanoyl-sn-glycerol + ATP -> ADP + H+ + 1,2-diisohexadecanoyl-sn-glycerol 3-phosphate (14-methyl-pentadecanoyl, iso-C16)  (cytosol)
   Genes: WP_000002907.1 or EC54115_RS02695

162. isopentadecanoyl-Diacylglycerol kinase, EC 2.7.1.107
   1,2-Diisopentadecanoyl-sn-glycerol + ATP -> ADP + H+ + 1,2-diisopentadecanoyl-sn-glycerol 3-phosphate (13-methyl-tetradecanoyl, iso-C15)  (cytosol)
   Genes: WP_000002907.1 or EC54115_RS02695

163. isotetradecanoyl-Diacylglycerol kinase, EC 2.7.1.107
   1,2-Diisotetradecanoyl-sn-glycerol + ATP -> ADP + H+ + 1,2-diisotetradecanoyl-sn-glycerol 3-phosphate (12-methyl-tridecanoyl, iso-C14)  (cytosol)
   Genes: WP_000002907.1 or EC54115_RS02695

164. Lysophospholipase L1 (2-acylglycerophosphoethanolamine, n-C12:0), EC 3.1.1.5
   1-Acyl-sn-glycero-3-phosphoethanolamine (n-C12:0) + H2O -> laurate + sn-Glycero-3-phosphoethanolamine + H+  (cytosol)
   Genes: WP_000487654.1 or EC54115_RS00215

165. Glycerophosphodiester phosphodiesterase (Glycerophosphoethanolamine), EC 3.1.4.46
   sn-Glycero-3-phosphoethanolamine + H2O -> Ethanolamine + Glycerol 3-phosphate + H+  (cytosol)
   Genes: (WP_000073594.1 or WP_000779090.1 or EC54115_RS23215) or EC54115_RS20180

166. Lysophospholipase L1 (2-acylglycerophosphoethanolamine, n-C14:0), EC 3.1.1.5
   1-Acyl-sn-glycero-3-phosphoethanolamine (n-C14:0) + H2O -> sn-Glycero-3-phosphoethanolamine + H+ + tetradecanoate (n-C14:0)  (cytosol)
   Genes: EC54115_RS00215 or WP_000487654.1

167. Lysophospholipase L1 (2-acylglycerophosphoethanolamine, n-C14:1), EC 3.1.1.5
   1-Acyl-sn-glycero-3-phosphoethanolamine (n-C14:1) + H2O -> sn-Glycero-3-phosphoethanolamine + H+ + tetradecenoate (n-C14:1)  (cytosol)
   Genes: EC54115_RS00215 or WP_000487654.1

168. Lysophospholipase L1 (2-acylglycerophosphoethanolamine, n-C16:0), EC 3.1.1.5
   1-Acyl-sn-glycero-3-phosphoethanolamine (n-C16:0) + H2O -> sn-Glycero-3-phosphoethanolamine + H+ + Hexadecanoate (n-C16:0)  (cytosol)
   Genes: WP_000487654.1 or EC54115_RS00215

169. Lysophospholipase L1 (2-acylglycerophosphoethanolamine, n-C16:1), EC 3.1.1.5
   1-Acyl-sn-glycero-3-phosphoethanolamine (n-C16:1) + H2O -> sn-Glycero-3-phosphoethanolamine + H+ + Hexadecenoate (n-C16:1)  (cytosol)
   Genes: WP_000487654.1 or EC54115_RS00215

170. Lysophospholipase L1 (2-acylglycerophosphoethanolamine, n-C18:0), EC 3.1.1.5
   1-Acyl-sn-glycero-3-phosphoethanolamine (n-C18:0) + H2O -> sn-Glycero-3-phosphoethanolamine + H+ + octadecanoate (n-C18:0)  (cytosol)
   Genes: EC54115_RS00215 or WP_000487654.1

171. Lysophospholipase L1 (2-acylglycerophosphoethanolamine, n-C18:1), EC 3.1.1.5
   1-Acyl-sn-glycero-3-phosphoethanolamine (n-C18:1) + H2O -> sn-Glycero-3-phosphoethanolamine + H+ + octadecenoate (n-C18:1)  (cytosol)
   Genes: EC54115_RS00215 or WP_000487654.1

172. Lysophospholipase L1 (2-acylglycerophosphoglycerol, n-C12:0), EC 3.1.1.5
   1-Acyl-sn-glycero-3-phosphoglycerol (n-C12:0) + H2O -> laurate + Glycerophosphoglycerol + H+  (cytosol)
   Genes: EC54115_RS00215 or WP_000487654.1

173. Glycerophosphodiester phosphodiesterase (Glycerophosphoglycerol), EC 3.1.4.46
   Glycerophosphoglycerol + H2O -> Glycerol 3-phosphate + Glycerol + H+  (cytosol)
   Genes: (WP_000779090.1 or EC54115_RS23215 or WP_000073594.1) or EC54115_RS20180

174. Lysophospholipase L1 (2-acylglycerophosphoglycerol, n-C14:0), EC 3.1.1.5
   1-Acyl-sn-glycero-3-phosphoglycerol (n-C14:0) + H2O -> Glycerophosphoglycerol + H+ + tetradecanoate (n-C14:0)  (cytosol)
   Genes: EC54115_RS00215 or WP_000487654.1

175. Lysophospholipase L1 (2-acylglycerophosphoglycerol, n-C14:1), EC 3.1.1.5
   1-Acyl-sn-glycero-3-phosphoglycerol (n-C14:1) + H2O -> Glycerophosphoglycerol + H+ + tetradecenoate (n-C14:1)  (cytosol)
   Genes: EC54115_RS00215 or WP_000487654.1

176. Lysophospholipase L1 (2-acylglycerophosphoglycerol, n-C16:0), EC 3.1.1.5
   1-Acyl-sn-glycero-3-phosphoglycerol (n-C16:0) + H2O -> Glycerophosphoglycerol + H+ + Hexadecanoate (n-C16:0)  (cytosol)
   Genes: EC54115_RS00215 or WP_000487654.1

177. Lysophospholipase L1 (2-acylglycerophosphoglycerol, n-C16:1), EC 3.1.1.5
   1-Acyl-sn-glycero-3-phosphoglycerol (n-C16:1) + H2O -> Glycerophosphoglycerol + H+ + Hexadecenoate (n-C16:1)  (cytosol)
   Genes: WP_000487654.1 or EC54115_RS00215

178. Lysophospholipase L1 (2-acylglycerophosphoglycerol, n-C18:0), EC 3.1.1.5
   1-Acyl-sn-glycero-3-phosphoglycerol (n-C18:0) + H2O -> Glycerophosphoglycerol + H+ + octadecanoate (n-C18:0)  (cytosol)
   Genes: WP_000487654.1 or EC54115_RS00215

179. Lysophospholipase L1 (2-acylglycerophosphoglycerol, n-C18:1), EC 3.1.1.5
   1-Acyl-sn-glycero-3-phosphoglycerol (n-C18:1) + H2O -> Glycerophosphoglycerol + H+ + octadecenoate (n-C18:1)  (cytosol)
   Genes: WP_000487654.1 or EC54115_RS00215

180. Lysophospholipase L2 (2-acylglycerophosphotidate, n-C12:0), EC 3.1.1.5
   2-dodecanoyl-sn-glycerol 3-phosphate + H2O -> laurate + Glycerol 3-phosphate + 2 H+  (cytosol)
   Genes: EC54115_RS00215 or WP_000487654.1

181. Lysophospholipase L2 (2-acylglycerophosphotidate, n-C14:0), EC 3.1.1.5
   2-tetradecanoyl-sn-glycerol 3-phosphate + H2O -> Glycerol 3-phosphate + 2 H+ + tetradecanoate (n-C14:0)  (cytosol)
   Genes: WP_000487654.1 or EC54115_RS00215

182. Lysophospholipase L2 (2-acylglycerophosphotidate, n-C14:1), EC 3.1.1.5
   2-tetradec-7-enoyl-sn-glycerol 3-phosphate + H2O -> Glycerol 3-phosphate + 2 H+ + tetradecenoate (n-C14:1)  (cytosol)
   Genes: EC54115_RS00215 or WP_000487654.1

183. Lysophospholipase L2 (2-acylglycerophosphotidate, n-C16:0), EC 3.1.1.5
   2-hexadecanoyl-sn-glycerol 3-phosphate + H2O -> Glycerol 3-phosphate + 2 H+ + Hexadecanoate (n-C16:0)  (cytosol)
   Genes: WP_000487654.1 or EC54115_RS00215

184. Lysophospholipase L2 (2-acylglycerophosphotidate, n-C16:1), EC 3.1.1.5
   2-hexadec-9-enoyl-sn-glycerol 3-phosphate + H2O -> Glycerol 3-phosphate + 2 H+ + Hexadecenoate (n-C16:1)  (cytosol)
   Genes: WP_000487654.1 or EC54115_RS00215

185. Lysophospholipase L2 (2-acylglycerophosphotidate, n-C18:0), EC 3.1.1.5
   2-octadecanoyl-sn-glycerol 3-phosphate + H2O -> Glycerol 3-phosphate + 2 H+ + octadecanoate (n-C18:0)  (cytosol)
   Genes: EC54115_RS00215 or WP_000487654.1

186. Lysophospholipase L2 (2-acylglycerophosphotidate, n-C18:1), EC 3.1.1.5
   2-octadec-11-enoyl-sn-glycerol 3-phosphate + H2O -> Glycerol 3-phosphate + 2 H+ + octadecenoate (n-C18:1)  (cytosol)
   Genes: EC54115_RS00215 or WP_000487654.1

187. Lysophospholipase L2 (2-acylglycerophosphoethanolamine, n-C12:0), EC 3.1.1.5
   2-Acyl-sn-glycero-3-phosphoethanolamine (n-C12:0) + H2O -> laurate + sn-Glycero-3-phosphoethanolamine + H+  (cytosol)
   Genes: EC54115_RS00215 or WP_000487654.1

188. Lysophospholipase L2 (2-acylglycerophosphoethanolamine, n-C14:0), EC 3.1.1.5
   2-Acyl-sn-glycero-3-phosphoethanolamine (n-C14:0) + H2O -> sn-Glycero-3-phosphoethanolamine + H+ + tetradecanoate (n-C14:0)  (cytosol)
   Genes: EC54115_RS00215 or WP_000487654.1

189. Lysophospholipase L2 (2-acylglycerophosphoethanolamine, n-C14:1), EC 3.1.1.5
   2-Acyl-sn-glycero-3-phosphoethanolamine (n-C14:1) + H2O -> sn-Glycero-3-phosphoethanolamine + H+ + tetradecenoate (n-C14:1)  (cytosol)
   Genes: EC54115_RS00215 or WP_000487654.1

190. Lysophospholipase L2 (2-acylglycerophosphoethanolamine, n-C16:0), EC 3.1.1.5
   2-Acyl-sn-glycero-3-phosphoethanolamine (n-C16:0) + H2O -> sn-Glycero-3-phosphoethanolamine + H+ + Hexadecanoate (n-C16:0)  (cytosol)
   Genes: EC54115_RS00215 or WP_000487654.1

191. Lysophospholipase L2 (2-acylglycerophosphoethanolamine, n-C16:1), EC 3.1.1.5
   2-Acyl-sn-glycero-3-phosphoethanolamine (n-C16:1) + H2O -> sn-Glycero-3-phosphoethanolamine + H+ + Hexadecenoate (n-C16:1)  (cytosol)
   Genes: EC54115_RS00215 or WP_000487654.1

192. Lysophospholipase L2 (2-acylglycerophosphoethanolamine, n-C18:0), EC 3.1.1.5
   2-Acyl-sn-glycero-3-phosphoethanolamine (n-C18:0) + H2O -> sn-Glycero-3-phosphoethanolamine + H+ + octadecanoate (n-C18:0)  (cytosol)
   Genes: EC54115_RS00215 or WP_000487654.1

193. Lysophospholipase L2 (2-acylglycerophosphoethanolamine, n-C18:1), EC 3.1.1.5
   2-Acyl-sn-glycero-3-phosphoethanolamine (n-C18:1) + H2O -> sn-Glycero-3-phosphoethanolamine + H+ + octadecenoate (n-C18:1)  (cytosol)
   Genes: EC54115_RS00215 or WP_000487654.1

194. Lysophospholipase L2 (2-acylglycerophosphoglycerol, n-C12:0), EC 3.1.1.5
   2-Acyl-sn-glycero-3-phosphoglycerol (n-C12:0) + H2O -> laurate + Glycerophosphoglycerol + H+  (cytosol)
   Genes: WP_000487654.1 or EC54115_RS00215

195. Lysophospholipase L2 (2-acylglycerophosphoglycerol, n-C14:0), EC 3.1.1.5
   2-Acyl-sn-glycero-3-phosphoglycerol (n-C14:0) + H2O -> Glycerophosphoglycerol + H+ + tetradecanoate (n-C14:0)  (cytosol)
   Genes: WP_000487654.1 or EC54115_RS00215

196. Lysophospholipase L2 (2-acylglycerophosphoglycerol, n-C14:1), EC 3.1.1.5
   2-Acyl-sn-glycero-3-phosphoglycerol (n-C14:1) + H2O -> Glycerophosphoglycerol + H+ + tetradecenoate (n-C14:1)  (cytosol)
   Genes: EC54115_RS00215 or WP_000487654.1

197. Lysophospholipase L2 (2-acylglycerophosphoglycerol, n-C16:0), EC 3.1.1.5
   2-Acyl-sn-glycero-3-phosphoglycerol (n-C16:0) + H2O -> Glycerophosphoglycerol + H+ + Hexadecanoate (n-C16:0)  (cytosol)
   Genes: EC54115_RS00215 or WP_000487654.1

198. Lysophospholipase L2 (2-acylglycerophosphoglycerol, n-C16:1), EC 3.1.1.5
   2-Acyl-sn-glycero-3-phosphoglycerol (n-C16:1) + H2O -> Glycerophosphoglycerol + H+ + Hexadecenoate (n-C16:1)  (cytosol)
   Genes: EC54115_RS00215 or WP_000487654.1

199. Lysophospholipase L2 (2-acylglycerophosphoglycerol, n-C18:0), EC 3.1.1.5
   2-Acyl-sn-glycero-3-phosphoglycerol (n-C18:0) + H2O -> Glycerophosphoglycerol + H+ + octadecanoate (n-C18:0)  (cytosol)
   Genes: EC54115_RS00215 or WP_000487654.1

200. Lysophospholipase L2 (2-acylglycerophosphoglycerol, n-C18:1), EC 3.1.1.5
   2-Acyl-sn-glycero-3-phosphoglycerol (n-C18:1) + H2O -> Glycerophosphoglycerol + H+ + octadecenoate (n-C18:1)  (cytosol)
   Genes: EC54115_RS00215 or WP_000487654.1

201. Serine-phosphoethanolamine ethanolaminephosphohydrolase
   H2O + Serine phosphoethanolamine <-> O-phosphonatoethanaminium(1-) + H+ + L-serine  (cytosol)
   Genes: EC54115_RS11785

202. Phosphoethanolamine Cytidyltransferase, EC 2.7.7.14
   CTP + O-phosphonatoethanaminium(1-) + H+ -> CDP-ethanolamine(1-) + Diphosphate  (cytosol)
   Genes: EC54115_RS09620

203. Alkyl Acylglycerol Phosphoethanolamine Transferase
   1-alkyl 2-acylglycerol + CDP-ethanolamine(1-) + H+ -> 1-alkyl 2-acylglycerol 3-phosphoethanolamine + CMP + H2O  (cytosol)
   Genes: EC54115_RS21195 or WP_000964131.1

204. S-Adenosyl-L-Methionine:Ethanolamine-Phosphate N-Methyltransferase, EC 2.1.1.103
   S-Adenosyl-L-methionine + O-phosphonatoethanaminium(1-) <-> N-methylethanolaminium phosphate(1-) + S-Adenosyl-L-homocysteine + H+  (cytosol)
   Genes: WP_000139040.1

205. CTP:N-methylethanolamine-phosphate cytidylyltransferase
   N-methylethanolaminium phosphate(1-) + CTP + H+ <-> CDP-N-methylethanolamine + Diphosphate  (cytosol)
   Genes: EC54115_RS18145 or WP_000246138.1

Subsystem: Glycerophospholipid metabolism